One subsystem of K_pneumonieae_rBioNet (opencobra/cobratoolbox), a genome-scale metabolic model of Klebsiella pneumoniae subsp. pneumoniae MGH 78578: 17 reactions and 21 genes.

1. aspartate kinase, EC 2.7.2.4
   ATP(4-) + L-Aspartate <-> ADP + 4-Phospho-L-aspartate  (cytosol)
   Genes: KPN_04412 or KPN_00002 or KPN_04234

2. aspartate-semialdehyde dehydrogenase, EC 1.2.1.11
   phosphate + NADP+ + L-Aspartate 4-semialdehyde <-> H+ + NADPH + 4-Phospho-L-aspartate  (cytosol)
   Genes: KPN_03799

3. L-allo-threonine dehydrogenase, EC 1.1.1.381
   NADP+ + L-Allo-threonine <-> H+ + NADPH + L-2-Amino-3-oxobutanoate  (cytosol)
   Genes: KPN_01590

4. homoserine dehydrogenase (NADPH), EC 1.1.1.3
   NADP+ + L-Homoserine <-> H+ + NADPH + L-Aspartate 4-semialdehyde  (cytosol)
   Genes: KPN_04234 or KPN_00002

5. dihydrodipicolinate synthase
   pyruvate + L-Aspartate 4-semialdehyde -> 2 H2O + H+ + 2,3-Dihydrodipicolinate  (cytosol)
   Genes: KPN_02812

6. dihydrodipicolinate reductase (NADPH), EC 1.3.1.26
   H+ + NADPH + 2,3-Dihydrodipicolinate -> NADP+ + 2,3,4,5-Tetrahydrodipicolinate  (cytosol)
   Genes: KPN_00039

7. tetrahydrodipicolinate succinylase, EC 2.3.1.117
   H2O + Succinyl-CoA + 2,3,4,5-Tetrahydrodipicolinate -> CoA + N-Succinyl-2-L-amino-6-oxoheptanedioate  (cytosol)
   Genes: KPN_00179

8. succinyldiaminopimelate transaminase, EC 2.6.1.17
   2-Oxoglutarate + N-Succinyl-LL-2,6-diaminoheptanedioate <-> L-Glutamate + N-Succinyl-2-L-amino-6-oxoheptanedioate  (cytosol)
   Genes: KPN_03745 or KPN_01493 or KPN_01221

9. homoserine kinase, EC 2.7.1.39
   ATP(4-) + L-Homoserine -> H+ + ADP + O-Phospho-L-homoserine  (cytosol)
   Genes: KPN_00003

10. threonine synthase, EC 4.2.3.1
   H2O + O-Phospho-L-homoserine -> phosphate + L-Threonine  (cytosol)
   Genes: KPN_00004

11. Threonine aldolase
   L-Threonine -> Acetaldehyde + Glycine  (cytosol)
   Genes: KPN_02876 or KPN_00903

12. phospho-L-threonine phosphatase (periplasmic), EC 3.1.3
   H2O + L-Threonine O-3-phosphate -> phosphate + L-Threonine  (periplasm)
   Genes: KPN_04442

13. succinyl-diaminopimelate desuccinylase, EC 3.5.1.18
   H2O + N-Succinyl-LL-2,6-diaminoheptanedioate -> Succinate + LL-2,6-Diaminoheptanedioate  (cytosol)
   Genes: KPN_02805

14. diaminopimelate epimerase, EC 5.1.1.7
   LL-2,6-Diaminoheptanedioate <-> meso-2,6-Diaminoheptanedioate  (cytosol)
   Genes: KPN_04308

15. diaminopimelate decarboxylase, EC 4.1.1.20
   H+ + meso-2,6-Diaminoheptanedioate -> CO2 + L-Lysine  (cytosol)
   Genes: KPN_03252

16. lysine decarboxylase, EC 4.1.1.18
   H+ + L-Lysine -> CO2 + 1,5-Diaminopentane  (cytosol)
   Genes: KPN_00500 or KPN_00199

17. L-allo-Threonine Aldolase
   L-Allo-threonine -> Acetaldehyde + Glycine  (cytosol)
   Genes: KPN_00903 or KPN_02876

Genes: KPN_03799, KPN_04412, KPN_00002, KPN_04234, KPN_01590, KPN_03252, KPN_04308, KPN_00039, KPN_02812, KPN_00003, KPN_00500, KPN_00199, KPN_04442, KPN_02805, KPN_03745, KPN_01493, KPN_01221, KPN_00179, KPN_00903, KPN_02876, KPN_00004

Subsystem: Threonine and Lysine Metabolism